One subsystem of unknown_taxon_SEED_model (freiburgermsu/CommScores), a genome-scale metabolic model of an organism or community that the file does not name: 20 reactions and 27 genes.
The model file names no subsystems; reactions are grouped by the subsystem or pathway that their identifiers have in BiGG, VMH, KEGG or MetaCyc, so a group may be only a fragment of its pathway.

1. 5 6 7 8 tetrahydrobiopterin NAD plus oxidoreductase, EC 1.5.1.34, 1.6.99.7
   NADH + H+ + Dihydrobiopterin ⇌ NAD + Tetrahydrobiopterin  (cytosol)
   Genes: CF_S4_assembly.RAST.CDS.1355

2. 5 6 7 8 tetrahydrobiopterin NADP plus oxidoreductase, EC 1.5.1.34
   NADPH + H+ + Dihydrobiopterin ⇌ NADP + Tetrahydrobiopterin  (cytosol)
   Genes: CF_S4_assembly.RAST.CDS.1355

3. chorismate:L-glutamine aminotransferase, EC 2.6.1.85
   L-Glutamine + Chorismate ⇌ L-Glutamate + ADC  (cytosol)
   Genes: (CF_S4_assembly.RAST.CDS.4460 or CF_S4_assembly.RAST.CDS.4460_mRNA) and (CF_S4_assembly.RAST.CDS.2207 or CF_S4_assembly.RAST.CDS.2207_mRNA)

4. 7,8-dihydropteroate:L-glutamate ligase (ADP-forming), EC 6.3.2.12, 6.3.2.17
   ATP + L-Glutamate + Dihydropteroate → ADP + Phosphate + H+ + Dihydrofolate  (cytosol)
   Genes: CF_S4_assembly.RAST.CDS.58 and CF_S4_assembly.RAST.CDS.58

5. Tetrahydrofolate:L-glutamate gamma-ligase (ADP-forming), EC 6.3.2.17
   ATP + L-Glutamate + Tetrahydrofolate → ADP + Phosphate + H+ + THF-L-glutamate  (cytosol)
   Genes: CF_S4_assembly.RAST.CDS.58

6. 4-amino-4-deoxychorismate pyruvate-lyase, EC 4.1.3.38
   ADC → Pyruvate + H+ + ABEE  (cytosol)
   Genes: CF_S4_assembly.RAST.CDS.1471 or CF_S4_assembly.RAST.CDS.1471_mRNA

7. 2 amino 4 hydroxy 6 hydroxymethyl 7 8 dihydropteridine diphosphate 4 aminobenzoate 2 amino 4 hydroxydihydropteridine 6 methenyltransferase, EC 2.5.1.15
   ABEE + 2-Amino-4-hydroxy-6-hydroxymethyl-7-8-dihydropteridinediphosphate → PPi + H+ + Dihydropteroate  (cytosol)
   Genes: (CF_S4_assembly.RAST.CDS.3015 or CF_S4_assembly.RAST.CDS.3015_mRNA) or (CF_S4_assembly.RAST.CDS.2288 or CF_S4_assembly.RAST.CDS.2288_mRNA)

8. 2 amino 4 hydroxy 6 hydroxymethyl 7 8 dihydropteridine 4 aminobenzoate 2 amino 4 hydroxydihydropteridine 6 methenyltransferase, EC 2.5.1.15
   ABEE + 6-hydroxymethyl dihydropterin ⇌ H2O + Dihydropteroate  (cytosol)
   Genes: (CF_S4_assembly.RAST.CDS.3015 or CF_S4_assembly.RAST.CDS.3015_mRNA) or (CF_S4_assembly.RAST.CDS.2288 or CF_S4_assembly.RAST.CDS.2288_mRNA)

9. GTP 8 9 hydrolase, EC 3.5.4.16
   H2O + GTP → Formamidopyrimidine nucleoside triphosphate  (cytosol)
   Genes: CF_S4_assembly.RAST.CDS.196

10. formamidopyrimidine nucleoside triphosphate amidohydrolase, EC 3.5.4.16
   H2O + Formamidopyrimidine nucleoside triphosphate ⇌ Formate + H+ + 2,5-Diaminopyrimidine nucleoside triphosphate  (cytosol)
   Genes: CF_S4_assembly.RAST.CDS.196

11. 2 5 Diaminopyrimidine nucleoside triphosphate mutase, EC 3.5.4.16
   2,5-Diaminopyrimidine nucleoside triphosphate ⇌ 2,5-Diamino-6-(5'-triphosphoryl-3',4'-trihydroxy-2'-oxopentyl)- amino-4-oxopyrimidine  (cytosol)
   Genes: CF_S4_assembly.RAST.CDS.196

12. 2 Amino 4 hydroxy 6 erythro 1 2 3 trihydroxypropyl dihydropteridine triphosphate hydrolase, EC 3.5.4.16
   2,5-Diamino-6-(5'-triphosphoryl-3',4'-trihydroxy-2'-oxopentyl)- amino-4-oxopyrimidine → H2O + 7,8-Dihydroneopterin 3'-triphosphate  (cytosol)
   Genes: CF_S4_assembly.RAST.CDS.196 or CF_S4_assembly.RAST.CDS.4340

13. Dihydroneopterin triphosphate pyrophosphatase, EC 3.6.1.-, 3.6.1.67
   H2O + 7,8-Dihydroneopterin 3'-triphosphate → PPi + 2 H+ + Dihydroneopterin phosphate  (cytosol)
   Genes: CF_S4_assembly.RAST.CDS.515 or CF_S4_assembly.RAST.CDS.515_mRNA

14. Dihydroneopterin monophosphate dephosphorylase, EC 3.6.1.-
   H2O + Dihydroneopterin phosphate → Phosphate + Dihydroneopterin  (cytosol)
   Genes: CF_S4_assembly.RAST.CDS.352

15. 2 amino 4 hydroxy 6 D erythro 1 2 3 trihydroxypropyl 7 8 dihydropteridine glycolaldehyde lyase, EC 4.1.2.25
   Dihydroneopterin ⇌ Glycolaldehyde + 6-hydroxymethyl dihydropterin  (cytosol)
   Genes: CF_S4_assembly.RAST.CDS.2552 or CF_S4_assembly.RAST.CDS.2552_mRNA

16. ATP 2 amino 4 hydroxy 6 hydroxymethyl 7 8 dihydropteridine 6 pyrophosphotransferase, EC 2.7.6.3
   ATP + 6-hydroxymethyl dihydropterin → AMP + H+ + 2-Amino-4-hydroxy-6-hydroxymethyl-7-8-dihydropteridinediphosphate  (cytosol)
   Genes: CF_S4_assembly.RAST.CDS.2288 or CF_S4_assembly.RAST.CDS.2288_mRNA

17. 7 8 dihydroneopterin 3 triphosphate acetaldehyde lyase 6 carboxy 5 6 7 8 tetrahydropterin and triphosphate forming, EC 4.1.2.50
   H2O + 7,8-Dihydroneopterin 3'-triphosphate ⇌ H+ + Acetaldehyde + Triphosphate + 2-amino-4-oxo-3,4,5,6,7,8-hexahydropteridine-6-carboxylate  (cytosol)
   Genes: CF_S4_assembly.RAST.CDS.3303 or CF_S4_assembly.RAST.CDS.3303_mRNA

18. 6-carboxy-5,6,7,8-tetrahydropterin ammonia-lyase, EC 4.3.99.3
   H+ + 2-amino-4-oxo-3,4,5,6,7,8-hexahydropteridine-6-carboxylate → NH3 + 2-amino-4-oxo-4,7-dihydro-3H-pyrrolo[2,3-d]pyrimidine-5-carboxylate  (cytosol)
   Genes: CF_S4_assembly.RAST.CDS.3292 or CF_S4_assembly.RAST.CDS.3292_mRNA

19. 7-carboxy-7-carbaguanine:ammonia ligase (ADP-forming), EC 6.3.4.20
   ATP + NH3 + 2-amino-4-oxo-4,7-dihydro-3H-pyrrolo[2,3-d]pyrimidine-5-carboxylate → H2O + ADP + Phosphate + H+ + 7-Cyano-7-deazaguanine  (cytosol)
   Genes: CF_S4_assembly.RAST.CDS.1147 or CF_S4_assembly.RAST.CDS.1147_mRNA

20. 7 aminomethyl 7 carbaguanine NADP plus oxidoreductase, EC 1.7.1.13
   2 NADP + Base Q ⇌ 2 NADPH + 3 H+ + 7-Cyano-7-deazaguanine  (cytosol)
   Genes: CF_S4_assembly.RAST.CDS.3280 or CF_S4_assembly.RAST.CDS.3280_mRNA

Genes: CF_S4_assembly.RAST.CDS.3015, CF_S4_assembly.RAST.CDS.3015_mRNA, CF_S4_assembly.RAST.CDS.2288, CF_S4_assembly.RAST.CDS.2288_mRNA, CF_S4_assembly.RAST.CDS.2552, CF_S4_assembly.RAST.CDS.2552_mRNA, CF_S4_assembly.RAST.CDS.515, CF_S4_assembly.RAST.CDS.515_mRNA, CF_S4_assembly.RAST.CDS.196, CF_S4_assembly.RAST.CDS.4340, CF_S4_assembly.RAST.CDS.1355, CF_S4_assembly.RAST.CDS.1471, CF_S4_assembly.RAST.CDS.1471_mRNA, CF_S4_assembly.RAST.CDS.4460, CF_S4_assembly.RAST.CDS.4460_mRNA, CF_S4_assembly.RAST.CDS.2207, CF_S4_assembly.RAST.CDS.2207_mRNA, CF_S4_assembly.RAST.CDS.58, CF_S4_assembly.RAST.CDS.3280, CF_S4_assembly.RAST.CDS.3280_mRNA, CF_S4_assembly.RAST.CDS.1147, CF_S4_assembly.RAST.CDS.1147_mRNA, CF_S4_assembly.RAST.CDS.3292, CF_S4_assembly.RAST.CDS.3292_mRNA, CF_S4_assembly.RAST.CDS.3303, CF_S4_assembly.RAST.CDS.3303_mRNA, CF_S4_assembly.RAST.CDS.352

Subsystem: Folate biosynthesis